# Cardiolipin Biosynthesis CL(i-13:0/a-25:0/i-16:0/i-22:0)[rac] (SMP0372646)

Organism: Homo sapiens
Category: Metabolite Pathway / Metabolic

## Summary
Cardiolipin (CL) is an important component of the inner mitochondrial membrane where it constitutes about 20% of the total lipid composition. It is essential for the optimal function of numerous enzymes that are involved in mitochondrial energy metabolism (Wikipedia). Cardiolipin biosynthesis occurs mainly in the mitochondria, but there also exists an alternative synthesis route for CDP-diacylglycerol that takes place in the endoplasmic reticulum. This second route may supplement this pathway. All membrane-localized enzymes are coloured dark green in the image. First, dihydroxyacetone phosphate (or glycerone phosphate) from glycolysis is used by the cytosolic enzyme glycerol-3-phosphate dehydrogenase [NAD(+)] to synthesize sn-glycerol 3-phosphate. Second, the mitochondrial outer membrane enzyme glycerol-3-phosphate acyltransferase esterifies an acyl-group to the sn-1 position of sn-glycerol 3-phosphate to form 1-acyl-sn-glycerol 3-phosphate (lysophosphatidic acid or LPA). Third, the enzyme 1-acyl-sn-glycerol-3-phosphate acyltransferase converts LPA into phosphatidic acid (PA or 1,2-diacyl-sn-glycerol 3-phosphate) by esterifying an acyl-group to the sn-2 position of the glycerol backbone. PA is then transferred to the inner mitochondrial membrane to continue cardiolipin synthesis. Fourth, magnesium-dependent phosphatidate cytidylyltransferase catalyzes the conversion of PA into CDP-diacylglycerol. Fifth, CDP-diacylglycerol--glycerol-3-phosphate 3-phosphatidyltransferase synthesizes phosphatidylglycerophosphate (PGP). Sixth, phosphatidylglycerophosphatase and protein-tyrosine phosphatase dephosphorylates PGP to form phosphatidylglycerol (PG). Last, cardiolipin synthase catalyzes the synthesis of cardiolipin by transferring a phosphatidyl group from a second CDP-diacylglycerol to PG. It requires a divalent metal cation cofactor.

## Reactions among these elements
1. Dihydroxyacetone phosphate + NADH => Glycerol 3-phosphate + NAD; catalysed by Glycerol-3-phosphate dehydrogenase [NAD(+)], cytoplasmic (GPD1)
2. Isotridecanoyl-CoA + Glycerol 3-phosphate => Coenzyme A + LysoPA(i-13:0/0:0); catalysed by Glycerol-3-phosphate acyltransferase (GPAM)
3. LysoPA(i-13:0/0:0) + Anteisopentacosanoyl-CoA => PA(i-13:0/a-25:0) + Coenzyme A; catalysed by 1-Acyl-sn-glycerol-3-phosphate acyltransferase epsilon (AGPAT5)
4. Cytidine triphosphate + PA(i-13:0/a-25:0) => Pyrophosphate + CDP-DG(i-13:0/a-25:0); catalysed by Phosphatidate cytidylyltransferase 2 (CDS2)
5. CDP-DG(i-13:0/a-25:0) + Glycerol 3-phosphate => PGP(i-13:0/a-25:0) + Cytidine monophosphate; catalysed by CDP-diacylglycerol--glycerol-3-phosphate 3-phosphatidyltransferase, mitochondrial (PGS1)

## Proteins
Glycerol-3-phosphate dehydrogenase [NAD(+)], cytoplasmic (GPD1, P21695); 1-Acyl-sn-glycerol-3-phosphate acyltransferase epsilon (AGPAT5, Q9NUQ2); Phosphatidate cytidylyltransferase 2 (CDS2, O95674); CDP-diacylglycerol--glycerol-3-phosphate 3-phosphatidyltransferase, mitochondrial (PGS1, Q32NB8); Phosphatidylglycerophosphatase and protein-tyrosine phosphatase 1 (PTPMT1, Q8WUK0); Cardiolipin synthase (CRLS1, Q9UJA2); Glycerol-3-phosphate acyltransferase

## Genes in the diagram
GPAM

## Metabolites
Anteisopentacosanoyl-CoA; CDP-DG(i-13:0/a-25:0); CDP-DG(i-16:0/i-22:0); Coenzyme A; Cytidine monophosphate; Cytidine triphosphate; Dihydroxyacetone phosphate; Glycerol 3-phosphate; Hydrogen Ion; Isotridecanoyl-CoA; LysoPA(i-13:0/0:0); NAD; NADH; PA(i-13:0/a-25:0); PG(16:0/16:0); PGP(i-13:0/a-25:0); Phosphate; Pyrophosphate; Water

## References
PMID 16678169, PMID 21173190, PMID 22409430, PMID 18238778, PMID 16460752, PMID 24549054, PMID 7772607, PMID 14702039, PMID 17974005